De Novo Triacylglycerol Biosynthesis TG(18:3(6Z,9Z,12Z)/20:1(11Z)/20:1(11Z)) (SMP0075685, PW076701)

Organism: Bos taurus
Category: Metabolic

Summary:
A triglyceride (TG, triacylglycerol, TAG, or triacylglyceride) is an ester derived from glycerol and three fatty acids. Triglycerides are the main constituents of body fat in humans and other animals, as well as vegetable fat. They are also present in the blood to enable the bidirectional transference of adipose fat and blood glucose from the liver, and are a major component of human skin oils (Wikipedia). De novo biosynthesis of triglycerides is also known as the phosphatidic acid pathway, and it is mainly associated with the liver and adipose tissue. All membrane-localized enzymes are coloured dark green in the image. First, dihydroxyacetone phosphate (or glycerone phosphate) from glycolysis is used by the cytosolic enzyme glycerol-3-phosphate dehydrogenase [NAD(+)] to synthesize sn-glycerol 3-phosphate. Second, the mitochondrial outer membrane enzyme glycerol-3-phosphate acyltransferase esterifies an acyl-group to the sn-1 position of sn-glycerol 3-phosphate to form 1-acyl-sn-glycerol 3-phosphate (lysophosphatidic acid or LPA). The next three steps are localized to the endoplasmic reticulum membrane. The enzyme 1-acyl-sn-glycerol-3-phosphate acyltransferase converts LPA into phosphatidic acid (1,2-diacyl-sn-glycerol 3-phosphate) by esterifying an acyl-group to the sn-2 position of the glycerol backbone. Next, magnesium-dependent phosphatidate phosphatase catalyzes the conversion of phosphatidic acid into diacylglycerol. Last, the enzyme diacylglycerol O-acyltransferase synthesizes triacylglycerol from diacylglycerol and a fatty acyl-CoA.

Steps:
1. NADH + Dihydroxyacetone phosphate + Hydrogen Ion => NAD + Glycerol 3-phosphate; enzyme: Glycerol-3-phosphate dehydrogenase [NAD(+)], cytoplasmic (GPD1)
2. gamma-Linolenoyl-CoA + Glycerol 3-phosphate => Coenzyme A + LPA(18:3(6Z,9Z,12Z)/0:0); enzyme: Dihydroxyacetone phosphate acyltransferase (GNPAT)
3. Transport: LPA(18:3(6Z,9Z,12Z)/0:0) [Mitochondrial Outer Membrane] => LPA(18:3(6Z,9Z,12Z)/0:0) [Endoplasmic Reticulum Membrane]
4. Gondoyl-CoA + LPA(18:3(6Z,9Z,12Z)/0:0) => Coenzyme A + PA(18:3(6Z,9Z,12Z)/20:1(11Z)); enzyme: 1-acyl-sn-glycerol-3-phosphate acyltransferase alpha (AGPAT1)
5. Water + PA(18:3(6Z,9Z,12Z)/20:1(11Z)) => DG(18:3(6Z,9Z,12Z)/20:1(11Z)/0:0) + Phosphate; enzyme: Lipin 1 (LPIN1)
6. DG(18:3(6Z,9Z,12Z)/20:1(11Z)/0:0) + Gondoyl-CoA => Coenzyme A + TG(18:3(6Z,9Z,12Z)/20:1(11Z)/20:1(11Z)); enzyme: Diacylglycerol O-acyltransferase 1 (DGAT1)

Linked pathways:
Glycolysis via Dihydroxyacetone phosphate

Proteins:
Glycerol-3-phosphate dehydrogenase [NAD(+)], cytoplasmic (GPD1, Q5EA88); Dihydroxyacetone phosphate acyltransferase (GNPAT, A4IF87); Lipin 1 (LPIN1, E1BPE8); Diacylglycerol O-acyltransferase 1 (DGAT1, Q8MK44); 1-acyl-sn-glycerol-3-phosphate acyltransferase alpha (AGPAT1, Q95JH2)

Metabolites:
Coenzyme A; DG(18:3(6Z,9Z,12Z)/20:1(11Z)/0:0); Dihydroxyacetone phosphate; Glycerol 3-phosphate; Gondoyl-CoA; Hydrogen Ion; LPA(18:3(6Z,9Z,12Z)/0:0); NAD; NADH; PA(18:3(6Z,9Z,12Z)/20:1(11Z)); Phosphate; TG(18:3(6Z,9Z,12Z)/20:1(11Z)/20:1(11Z)); Water; gamma-Linolenoyl-CoA